Pathway: Phenylalanine, tyrosine and tryptophan biosynthesis - Klebsiella pneumoniae subsp. pneumoniae MGH 78578 (serotype K52)
KEGG pathway kpn00400
Organism: Klebsiella pneumoniae subsp. pneumoniae MGH 78578 (serotype K52) (Prokaryotes > Bacteria > Enterobacteria > Klebsiella)
Derived from the reference map by orthology, which does not show that the pathway is active here.
Class: Metabolism > Amino acid metabolism

Shikimate pathway, phosphoenolpyruvate + erythrose-4P => chorismate (module M00022, complete in this genome):
1) Phosphoenolpyruvate + D-Erythrose 4-phosphate => 2-Dehydro-3-deoxy-D-arabino-heptonate 7-phosphate. Phosphoenolpyruvate + D-Erythrose 4-phosphate + H2O <=> 2-Dehydro-3-deoxy-D-arabino-heptonate 7-phosphate + Orthophosphate (R01826, EC 2.5.1.54). Catalysed by 3-deoxy-7-phosphoheptulonate synthase: aroG (KPN_00758), aroH (KPN_02162), aroF (KPN_02923).
2) 2-Dehydro-3-deoxy-D-arabino-heptonate 7-phosphate => 3-Dehydroquinate. 2-Dehydro-3-deoxy-D-arabino-heptonate 7-phosphate <=> 3-Dehydroquinate + Orthophosphate (R03083, EC 4.2.3.4). Catalysed by 3-dehydroquinate synthase: aroB (KPN_03760).
3) 3-Dehydroquinate <=> 3-Dehydroshikimate. 3-Dehydroquinate <=> 3-Dehydroshikimate + H2O (R03084, EC 4.2.1.10). Catalysed by 3-dehydroquinate dehydratase I: aroD (KPN_00073); 3-dehydroquinate dehydratase II: KPN_03663.
4) 3-Dehydroshikimate <=> Shikimate. Shikimate + NADP+ <=> 3-Dehydroshikimate + NADPH + H+ (R02413, EC 1.1.1.25). Catalysed by shikimate dehydrogenase: aroE (KPN_03682), KPN_04401.
5) Shikimate => Shikimate 3-phosphate. ATP + Shikimate <=> ADP + Shikimate 3-phosphate (R02412, EC 2.7.1.71). Catalysed by shikimate kinase: aroL (KPN_00332), aroK (KPN_03761).
6) Shikimate 3-phosphate <=> 5-O-(1-Carboxyvinyl)-3-phosphoshikimate. Phosphoenolpyruvate + Shikimate 3-phosphate <=> Orthophosphate + 5-O-(1-Carboxyvinyl)-3-phosphoshikimate (R03460, EC 2.5.1.19). Catalysed by 3-phosphoshikimate 1-carboxyvinyltransferase: aroA (KPN_00936).
7) 5-O-(1-Carboxyvinyl)-3-phosphoshikimate => Chorismate. 5-O-(1-Carboxyvinyl)-3-phosphoshikimate <=> Chorismate + Orthophosphate (R01714, EC 4.2.3.5). Catalysed by chorismate synthase: aroC (KPN_02719).

Tryptophan biosynthesis, chorismate => tryptophan (module M00023, complete in this genome):
1) Chorismate => Anthranilate. Chorismate + Ammonia <=> Anthranilate + Pyruvate + H2O (R00985, EC 4.1.3.27). Catalysed by anthranilate synthase component I: trpE (KPN_01257); anthranilate synthase/phosphoribosyltransferase: trpD (KPN_01256). Alternatively: Chorismate + L-Glutamine <=> Anthranilate + Pyruvate + L-Glutamate (R00986, EC 4.1.3.27). Catalysed by anthranilate synthase component I: trpE; anthranilate synthase/phosphoribosyltransferase: trpD.
2) Anthranilate <=> N-(5-Phospho-D-ribosyl)anthranilate. N-(5-Phospho-D-ribosyl)anthranilate + Diphosphate <=> Anthranilate + 5-Phospho-alpha-D-ribose 1-diphosphate (R01073, EC 2.4.2.18). Catalysed by anthranilate synthase/phosphoribosyltransferase: trpD.
3) N-(5-Phospho-D-ribosyl)anthranilate <=> 1-(2-Carboxyphenylamino)-1-deoxy-D-ribulose 5-phosphate (R03509, EC 5.3.1.24). Catalysed by indole-3-glycerol phosphate synthase / phosphoribosylanthranilate isomerase: trpC (KPN_01255).
4) 1-(2-Carboxyphenylamino)-1-deoxy-D-ribulose 5-phosphate <=> Indoleglycerol phosphate. 1-(2-Carboxyphenylamino)-1-deoxy-D-ribulose 5-phosphate <=> Indoleglycerol phosphate + CO2 + H2O (R03508, EC 4.1.1.48). Catalysed by indole-3-glycerol phosphate synthase / phosphoribosylanthranilate isomerase: trpC.
5) Indoleglycerol phosphate <=> L-Tryptophan. L-Serine + Indoleglycerol phosphate <=> L-Tryptophan + D-Glyceraldehyde 3-phosphate + H2O (R02722, EC 4.2.1.20). Catalysed by tryptophan synthase alpha chain: trpA (KPN_01253); tryptophan synthase beta chain: trpB (KPN_01254).

Phenylalanine biosynthesis, chorismate => phenylpyruvate => phenylalanine (module M00024, complete in this genome):
1) Chorismate <=> Prephenate (R01715, EC 5.4.99.5). Catalysed by chorismate mutase / prephenate dehydratase: pheA (KPN_02920); chorismate mutase / prephenate dehydrogenase: tyrA (KPN_02922).
2) Prephenate => Phenylpyruvate. Prephenate <=> Phenylpyruvate + H2O + CO2 (R01373, EC 4.2.1.51, 4.2.1.91). Catalysed by cyclohexadienyl dehydratase: KPN_02982; chorismate mutase / prephenate dehydratase: pheA.
3) Phenylpyruvate <=> L-Phenylalanine. L-Phenylalanine + 2-Oxoglutarate <=> Phenylpyruvate + L-Glutamate (R00694, EC 2.6.1.1, 2.6.1.57, 2.6.1.9). Catalysed by aspartate aminotransferase: aspC (KPN_00955); histidinol-phosphate aminotransferase: hisC (KPN_02477); aromatic-amino-acid transaminase: KPN_01365, tyrB (KPN_04441).

Tyrosine biosynthesis, chorismate => HPP => tyrosine (module M00025, complete in this genome):
1) Chorismate <=> Prephenate. Reaction R01715 (pheA, tyrA), as in step 1 of module M00024.
2) Prephenate <=> 3-(4-Hydroxyphenyl)pyruvate. Prephenate + NAD+ <=> 3-(4-Hydroxyphenyl)pyruvate + CO2 + NADH + H+ (R01728, EC 1.3.1.12). Catalysed by chorismate mutase / prephenate dehydrogenase: tyrA.
3) 3-(4-Hydroxyphenyl)pyruvate <=> L-Tyrosine. L-Tyrosine + 2-Oxoglutarate <=> 3-(4-Hydroxyphenyl)pyruvate + L-Glutamate (R00734, EC 2.6.1.1, 2.6.1.57, 2.6.1.9). Catalysed by aspartate aminotransferase: aspC; histidinol-phosphate aminotransferase: hisC; aromatic-amino-acid transaminase: KPN_01365, tyrB.

Further reactions:
Prephenate => L-Arogenate. Oxaloacetate + L-Arogenate <=> L-Aspartate + Prephenate (R01731, EC 2.6.1.57). Catalysed by aromatic-amino-acid transaminase: KPN_01365, tyrB.
L-Arogenate => L-Phenylalanine. L-Arogenate <=> L-Phenylalanine + H2O + CO2 (R00691, EC 4.2.1.51, 4.2.1.91). Catalysed by cyclohexadienyl dehydratase: KPN_02982; chorismate mutase / prephenate dehydratase: pheA.
3-Dehydroshikimate => 3,4-Dihydroxybenzoate. 3-Dehydroshikimate <=> 3,4-Dihydroxybenzoate + H2O (R01627, EC 4.2.1.118). Catalysed by 3-dehydroshikimate dehydratase: KPN_02130.
Shikimate <=> 3-Dehydroshikimate. Shikimate + PQQ <=> 3-Dehydroshikimate + PQQH2 (R02415, EC 1.1.5.8). Catalysed by quinate dehydrogenase (quinone): KPN_01951.
Indoleglycerol phosphate <=> Indole. Indoleglycerol phosphate <=> Indole + D-Glyceraldehyde 3-phosphate (R02340, EC 4.2.1.20). Catalysed by tryptophan synthase alpha chain: trpA; tryptophan synthase beta chain: trpB.
Indole => L-Tryptophan. L-Serine + Indole <=> L-Tryptophan + H2O (R00674, EC 4.2.1.20). Catalysed by tryptophan synthase alpha chain: trpA; tryptophan synthase beta chain: trpB.
Quinate <=> 3-Dehydroquinate. Quinate + PQQ <=> PQQH2 + 3-Dehydroquinate (R01873, EC 1.1.5.8). Catalysed by quinate dehydrogenase (quinone): KPN_01951.

Modules complete in this genome:
Shikimate pathway, phosphoenolpyruvate + erythrose-4P => chorismate (M00022)
Tryptophan biosynthesis, chorismate => tryptophan (M00023)
Phenylalanine biosynthesis, chorismate => phenylpyruvate => phenylalanine (M00024)
Tyrosine biosynthesis, chorismate => HPP => tyrosine (M00025)
